Path2Models BMID000000141581: Phenylalanine, tyrosine and tryptophan biosynthesis
Organism: Methanothermobacter thermautotrophicus (strain ATCC 29096 / DSM 1053 / JCM 10044 / NBRC 100330 / Delta H)
24 reactions and 17 genes.
The model assigns no subsystems; reactions are grouped by the KEGG pathway of their KEGG reaction, so a group may be only a fragment of its pathway. Arrows are two-way because the pipeline did not curate directions.

reaction | equation | compartment | EC | gene rule | PMID
MNXR5139_i: L-serine hydro-lyase [adding 1-C-(indol-3-yl)glycerol 3-phosphate; L-tryptophan and glyceraldehyde-3-phosphate-forming] | H2O + D-glyceraldehyde 3-phosphate + L-tryptophan zwitterion <=> L-serine + (1S,2R)-1-C-(indol-3-yl)glycerol 3-phosphate(2-) | intracellular | 4.2.1.20 | MTH_RS07050 [MTH1476] or trpB [MTH1659] or trpA [MTH1660] | -
MNXR5141_i: (1S,2R)-1-C-(indol-3-yl)glycerol 3-phosphate D-glyceraldehyde-3-phosphate-lyase | indole + D-glyceraldehyde 3-phosphate <=> (1S,2R)-1-C-(indol-3-yl)glycerol 3-phosphate(2-) | intracellular | 4.1.2.8, 4.2.1.20 | trpA [MTH1660] | -
MNXR5140_i: L-serine hydro-lyase (adding indole; L-tryptophan-forming) | H2O + L-tryptophan zwitterion <=> indole + L-serine | intracellular | 4.2.1.122, 4.2.1.20 | MTH_RS07050 [MTH1476] or trpB [MTH1659] or trpA [MTH1660] | -
MNXR32524_i: L-tyrosine:2-oxoglutarate aminotransferase | 2-oxoglutarate + L-tyrosine zwitterion <=> 3-(4-hydroxyphenyl)pyruvate + L-glutamate | intracellular | 2.6.1.1, 2.6.1.5, 2.6.1.57, 2.6.1.9 | gntC [MTH1894] or hisC [MTH1587] | -
MNXR4402_i: Prephenate:NAD+ oxidoreductase(decarboxylating) | prephenate + NAD(+) <=> NADH(2-) + CO(2) + 3-(4-hydroxyphenyl)pyruvate | intracellular | 1.3.1.12, 1.3.1.43, 1.3.1.52 | MTH_RS07855 [MTH1640] | -
MNXR4403_i: Prephenate:NADP+ oxidoreductase(decarboxylating) | CO(2) + 3-(4-hydroxyphenyl)pyruvate + NADPH <=> NADP(+) + prephenate | intracellular | 1.3.1.13, 1.3.1.43 | MTH_RS07855 [MTH1640] | -
MNXR1159_i: Chorismate pyruvatemutase | chorismate(2-) <=> prephenate | intracellular | 5.4.99.5 | MTH_RS03780 [MTH804] | -
MNXR4404_i: prephenate hydro-lyase (decarboxylating; phenylpyruvate-forming) | H(+) + prephenate <=> CO(2) + H2O + keto-phenylpyruvate | intracellular | 1.3.1.12, 4.2.1.51, 4.2.1.91 | pheA [MTH1220] | -
MNXR8552_i: L-arogenate hydro-lyase (decarboxylating; L-phenylalanine-forming) | H(+) + L-arogenate(1-) <=> CO(2) + H2O + L-phenylalanine | intracellular | 4.2.1.51, 4.2.1.91 | pheA [MTH1220] | -
MNXR32168_i: L-Phenylalanine:2-oxoglutarate aminotransferase | 2-oxoglutarate + L-phenylalanine <=> keto-phenylpyruvate + L-glutamate | intracellular | 2.6.1.1, 2.6.1.24, 2.6.1.42, 2.6.1.5, 2.6.1.57, 2.6.1.58, 2.6.1.60, 2.6.1.7, 2.6.1.9 | hisC [MTH1587] or gntC [MTH1894] | -
MNXR32743_i: Chorismate pyruvate-lyase (amino-accepting) | H(+) + anthranilate + pyruvate + L-glutamate <=> chorismate(2-) + L-glutamine zwitterion | intracellular | 4.1.3.27 | trpE [MTH1655] or MTH_RS07930 [MTH1656] | -
MNXR1160_i: 5-O-(1-Carboxyvinyl)-3-phosphoshikimate phosphate-lyase (chorismate-forming) | chorismate(2-) + phosphate <=> 5-O-(1-carboxylatovinyl)-3-phosphonatoshikimate | intracellular | 4.2.3.5 | aroC [MTH748] | -
MNXR4464_i: Phosphoenolpyruvate:3-phosphoshikimate 5-O-(1-carboxyvinyl)-transferase | 3-phosphoshikimate + phosphoenolpyruvate <=> 5-O-(1-carboxylatovinyl)-3-phosphonatoshikimate + phosphate | intracellular | 2.5.1.19 | aroA [MTH766] | -
MNXR729_i: chorismate pyruvate-lyase (amino-accepting; anthranilate-forming) | H(+) + anthranilate + H2O + pyruvate <=> NH4(+) + chorismate(2-) | intracellular | 4.1.3.27 | trpE [MTH1655] or MTH_RS07930 [MTH1656] | -
MNXR18224_i: R08569 | H2O + 2-amino-2,3,7-trideoxy-D-lyxo-hept-6-ulosonate + NAD(+) <=> H(+) + NADH(2-) + NH4(+) + (-)-3-dehydroquinate | intracellular | 1.4.1.-, 1.4.1.24 | MTH_RS02690 [MTH580] | -
MNXR55233_i: 3-Dehydroquinate hydro-lyase | H2O + 3-Dehydroshikimate <=> (-)-3-dehydroquinate | intracellular | 4.2.1.10 | aroD [MTH566] | -
MNXR7121_i: L-phenylalanine:NAD+ oxidoreductase (deaminating) | H2O + NAD(+) + L-phenylalanine <=> H(+) + NADH(2-) + NH4(+) + keto-phenylpyruvate | intracellular | 1.4.1.20, 1.4.1.9 | hisC [MTH1587] or gntC [MTH1894] | -
MNXR10200_i: L-Phenylalanine:oxygen oxidoreductase (deaminating) | H2O + dioxygen + L-phenylalanine <=> NH4(+) + keto-phenylpyruvate + hydrogen peroxide | intracellular | 1.4.3.2 | hisC [MTH1587] or gntC [MTH1894] | -
MNXR14134_i: L-Tyrosine:oxygen oxidoreductase (deaminating) | H(+) + H2O + dioxygen + L-tyrosine zwitterion <=> H(+) + NH4(+) + 3-(4-hydroxyphenyl)pyruvate + hydrogen peroxide | intracellular | 1.4.3.2 | hisC [MTH1587] or gntC [MTH1894] | -
MNXR18726_i: L-tyrosine:pyruvate aminotransferase | pyruvate + L-tyrosine zwitterion <=> 3-(4-hydroxyphenyl)pyruvate + L-alanine zwitterion | intracellular | 2.6.1.58 | hisC [MTH1587] or gntC [MTH1894] | -
MNXR8072_i: L-phenylalanine:pyruvate aminotransferase | pyruvate + L-phenylalanine <=> keto-phenylpyruvate + L-alanine zwitterion | intracellular | 2.6.1.58 | hisC [MTH1587] or gntC [MTH1894] | -
MNXR55047_i: N-(5-Phospho-D-ribosyl)anthranilate:pyrophosphate phosphoribosyl-transferase | anthranilate + 5-phosphoribosyl diphosphate <=> diphosphate(3-) + N-(5-phosphonato-beta-D-ribosyl)anthranilate | intracellular | 2.4.2.18 | trpD [MTH1661] | -
MNXR4842_i: ATP:shikimate 3-phosphotransferase | H(+) + 3-phosphoshikimate + ADP <=> ATP + shikimate | intracellular | 2.7.1.71 | MTH_RS03785 [MTH805] | -
MNXR18223_i: R08568 | 2-amino-2,3,7-trideoxy-D-lyxo-hept-6-ulosonate + 2,3-dioxopropyl phosphate <=> 1-deoxy-D-threo-hexo-2,5-diulose 6-phosphate + L-aspartate 4-semialdehyde | intracellular | 2.2.1.10 | MTH_RS02685 [MTH579] | -

Genes: MTH_RS07050, trpB, trpA, gntC, hisC, aroC, trpD, trpE, MTH_RS07930, MTH_RS03780, pheA, MTH_RS07855, aroA, MTH_RS03785, aroD, MTH_RS02690, MTH_RS02685